Starch and sucrose metabolism in Homo sapiens
Subsystem of CCRF_CEM_Zielinski_2017_core (PhysiCelldFBA/dfba_sbml_models), a genome-scale metabolic model of Homo sapiens. It holds 3 reactions and 5 genes.
The model file names no subsystems; reactions are grouped by the subsystem or pathway that their identifiers have in BiGG, VMH, KEGG or MetaCyc, so a group may be only a fragment of its pathway.

1. glycogenin self-glucosylation (GGNG)
   Tyr-194 of apo-glycogenin protein (primer for glycogen synthesis) + 8 UDPglucose -> primed glycogenin (glycogenin-8[1,4-Glc]) + 8 H+ + 8 UDP  (cytosol)
   Genes: (GYG1 and GYS2) or (GYG2 and GYS1) or (GYG1 and GYS1) or (GYG2 and GYS2)

2. glycogen synthase (ggn -> glygn1) (GLGNS1)
   primed glycogenin (glycogenin-8[1,4-Glc]) + 3 UDPglucose -> glycogen, structure 1 (glycogenin-11[1,4-Glc]) + 3 H+ + 3 UDP  (cytosol)
   Genes: (GYG1 and GYS2) or (GYG2 and GYS2) or (GYG1 and GYS1) or (GYG2 and GYS1)

3. 1,4-alpha-glucan branching enzyme (glygn1 -> glygn2) (GLBRAN)
   glycogen, structure 1 (glycogenin-11[1,4-Glc]) -> glycogen, structure 2 (glycogenin-1,6-{7[1,4-Glc], 4[1,4-Glc]})  (cytosol)
   Genes: GBE1